Folate Metabolism in Yarrowia lipolytica CLIB122
Subsystem of Kavšček2015 - Genome-scale metabolic model of Yarrowia lipolytica (iMK735) (27410/group-assingment-team-10), a genome-scale metabolic model of Yarrowia lipolytica CLIB122. It holds 29 reactions and 16 genes.

- chorismate + L Glutamine -> 4 amino 4 deoxychorismate + L Glutamate in the cytosol. 4 amino 4 deoxychorismate synthase (EC 2.6.1.85), encoded by YALI0A05379g.
- 4 amino 4 deoxychorismate -> 4 Aminobenzoate + H + Pyruvate in the cytosol. 4 aminobenzoate synthase (EC 4.1.3.38), no gene assigned.
- ATP + Dihydropteroate + L Glutamate -> ADP + 7 8 Dihydrofolate + Phosphate in the cytosol. dihydrofolate synthase (EC 6.3.2.12), no gene assigned.
- 7 8 Dihydrofolate + H + Nicotinamide adenine dinucleotide phosphate reduced -> NADP+ + 5 6 7 8 Tetrahydrofolate in the cytosol. dihydrofolate reductase irreversible (EC 1.5.1.3), encoded by YALI0C12771g.
- ATP + Formate + 5 6 7 8 Tetrahydrofolate <-> 10 Formyltetrahydrofolate + ADP + Phosphate in the cytosol. formate tetrahydrofolate ligase (EC 6.3.4.3), encoded by YALI0E01056g and YALI0F30745g.
- H2O + 5 10 Methenyltetrahydrofolate <-> 10 Formyltetrahydrofolate in the cytosol. methenyltetrahydrofolate cyclohydrolase (EC 3.5.4.9), encoded by YALI0F30745g and YALI0E01056g.
- ATP + L Glutamate + 5 6 7 8 Tetrahydrofolate <-> ADP + H + Phosphate + Tetrahydrofolyl Glu 2 in the cytosol. TetrahydrofolateL glutamate gamma ligase ADP forming (EC 6.3.2.17), encoded by YALI0A10032g or YALI0E24497g.
- L Aspartate [cytosol] + FAD [mitochondria] -> Iminoaspartate [cytosol] + FADH2 [mitochondria]. aspartate oxidase (EC 1.4.1.21), no gene assigned.
- Dihydroxyacetone phosphate + Iminoaspartate -> H + 2 H2O + Phosphate + Quinolinate in the cytosol. quinolinate synthase (EC 2.5.1.72), no gene assigned.
- 7 8 Dihydrofolate + H + Nicotinamide adenine dinucleotide phosphate reduced -> NADP+ + 5 6 7 8 Tetrahydrofolate in the mitochondria. dihydrofolate reductase mitochondrial (EC 1.5.1.3), encoded by YALI0C12771g.
- ATP + Formate + 5 6 7 8 Tetrahydrofolate <-> 10 Formyltetrahydrofolate + ADP + Phosphate in the mitochondria. formate tetrahydrofolate ligase mitochondrial (EC 6.3.4.3), encoded by YALI0E01056g and YALI0F30745g.
- 10 Formyltetrahydrofolate + L Methionyl tRNA Met -> N Formylmethionyl tRNA + H + 5 6 7 8 Tetrahydrofolate in the mitochondria. Methionyl tRNA formyltransferase mitochondrial (EC 2.1.2.9), encoded by YALI0F06820g.
- H2O + 5 10 Methenyltetrahydrofolate <-> 10 Formyltetrahydrofolate in the mitochondria. methenyltetrahydrifikate cyclohydrolase mitochondrial (EC 3.5.4.9), encoded by YALI0F30745g and YALI0E01056g.
- Dihydroneopterin -> 2 Amino 4 hydroxy 6 hydroxymethyl 7 8 dihydropteridine + Glycolaldehyde + H in the mitochondria. dihydroneopterin aldolase (EC 4.1.2.25), encoded by YALI0A02541g.
- 2 Amino 4 hydroxy 6 hydroxymethyl 7 8 dihydropteridine + 4 Aminobenzoate -> Dihydropteroate + H2O in the mitochondria. dihydropteroate synthase mitochondrial (EC 2.5.1.15), encoded by YALI0A02541g.
- 2 Amino 4 hydroxy 6 hydroxymethyl 7 8 dihydropteridine + ATP -> 2 Amino 4 hydroxy 6 hydroxymethyl 7 8 dihydropteridine diphosphate + AMP + H in the mitochondria. 2 amino 4 hydroxy 6 hydroxymethyldihydropteridine diphosphokinase mitochondrial (EC 2.7.6.3), encoded by YALI0A02541g.
- 2 Amino 4 hydroxy 6 hydroxymethyl 7 8 dihydropteridine diphosphate + 4 Aminobenzoate -> Dihydropteroate + Diphosphate in the mitochondria. dihydropteroate synthase mitochondrial (EC 2.5.1.15), encoded by YALI0A02541g.
- 5 Formyltetrahydrofolate + ATP -> ADP + 5 10 Methenyltetrahydrofolate + Phosphate in the cytosol. 5 formethyltetrahydrofolate cyclo ligase (EC 6.3.3.2), encoded by YALI0D01309g.
- 5 10 Methylenetetrahydrofolate + NADP+ <-> H + 5 10 Methenyltetrahydrofolate + Nicotinamide adenine dinucleotide phosphate reduced in the cytosol. methylenetetrahydrofolate dehydrogenase NADP (EC 1.5.1.5), encoded by YALI0F30745g and YALI0E01056g.
- 5 Formyltetrahydrofolate + ATP + H2O -> 10 Formyltetrahydrofolate + ADP + Phosphate in the cytosol. 5 Formyltetrahydrofolate10 Formyltetrahydrofolate isomerase, no gene assigned.
- GTP + H2O -> 2 Amino 4 hydroxy 6 erythro 1 2 3 trihydroxypropyl dihydropteridine triphosphate + Formate in the cytosol. GTP cyclohydrolase I (EC 3.5.4.16), encoded by YALI0A10310g.
- 2 Amino 4 hydroxy 6 erythro 1 2 3 trihydroxypropyl dihydropteridine triphosphate + 3 H2O -> Dihydroneopterin + 2 H + 3 Phosphate in the cytosol. alkaline phosphatase Dihydroneopterin (EC 3.1.3.1), encoded by YALI0F16709g.
- 2 Amino 4 hydroxy 6 erythro 1 2 3 trihydroxypropyl dihydropteridine triphosphate + H2O -> Dihydroneopterin monophosphate + H + Diphosphate in the cytosol. Dihydroneopterin triphosphate pyrophosphatase (EC 3.6.1.67), no gene assigned.
- Dihydroneopterin monophosphate + H2O -> Dihydroneopterin + Phosphate in the cytosol. Dihydroneopterin monophosphate dephosphorylase (EC 3.6.1, 3.6.1.-), encoded by YALI0E33495g.
- 5 10 Methylenetetrahydrofolate + NAD+ -> H + 5 10 Methenyltetrahydrofolate + Nicotinamide adenine dinucleotide reduced in the cytosol. methylenetetrahydrofolate dehydrogenase NAD (EC 1.5.1.15), encoded by YALI0B12078g.
- 5 10 Methylenetetrahydrofolate + NADP+ <-> H + 5 10 Methenyltetrahydrofolate + Nicotinamide adenine dinucleotide phosphate reduced in the mitochondria. methylenetetrahydrofolate dehydrogenase NADP mitochondrial (EC 1.5.1.5), encoded by YALI0F30745g and YALI0E01056g.
- H2O + 5 10 Methenyltetrahydrofolate -> 5 Formyltetrahydrofolate + H in the mitochondria. tetrahydrofolate aminomethyltransferase mitochondrial (EC 2.1.2.10), encoded by YALI0F02849g.
- 5 Formyltetrahydrofolate + ATP -> ADP + 5 10 Methenyltetrahydrofolate + Phosphate in the mitochondria. 5 formethyltetrahydrofolate cyclo ligase mitochondrial (EC 6.3.3.2), no gene assigned.
- H + 5 10 Methylenetetrahydrofolate + Nicotinamide adenine dinucleotide phosphate reduced -> 5 Methyltetrahydrofolate + NADP+ in the cytosol. 5 10 methylenetetrahydrofolatereductase NADPH (EC 1.5.1.20), encoded by YALI0B14465g or YALI0B00572g.

Genes: YALI0A05379g, YALI0F16709g, YALI0C12771g, YALI0A02541g, YALI0E33495g, YALI0F06820g, YALI0D01309g, YALI0E01056g, YALI0F30745g, YALI0A10310g, YALI0B12078g, YALI0B14465g, YALI0B00572g, YALI0F02849g, YALI0A10032g, YALI0E24497g